EMBL GEMs Serratia marcescens subsp marcescens Db11: Citric Acid Cycle
Organism: Serratia marcescens subsp marcescens Db11
14 reactions and 21 genes.
The model file names no subsystems; reactions are grouped by the subsystem or pathway that their identifiers have in BiGG, VMH, KEGG or MetaCyc, so a group may be only a fragment of its pathway.

reaction | equation | compartment | EC | gene rule | PMID
Fumarate reductase | 2-Demethylmenaquinol 8 + Fumarate => 2-Demethylmenaquinone 8 + Succinate | cytosol | 1.3.99.1 | frdD and QRD25_RS01675 and WP_025305010.1 and WP_025305011.1 | -
Succinyl-CoA synthetase (ADP-forming) | ATP + CoA + Succinate <=> ADP + Phosphate + Succinyl-CoA | cytosol | 6.2.1.5 | sucD and WP_025301883.1 | -
Fumarase | Fumarate + H2O <=> L-Malate | cytosol | 4.2.1.2 | WP_025302703.1 or WP_025304241.1 | -
Malate dehydrogenase | L-Malate + NAD+ <=> H+ + NADH + Oxaloacetate | cytosol | 1.1.1.37 | mdh | -
Citrate synthase | Acetyl-CoA + H2O + Oxaloacetate => Citrate + CoA + H+ | cytosol | 2.3.3.3 | QRD25_RS05785 | -
Aconitase | Citrate <=> Isocitrate | cytosol | 4.2.1.3 | WP_025303037.1 or WP_025304231.1 | -
Aconitase (half-reaction B, Isocitrate hydro-lyase) | Cis-Aconitate + H2O <=> Isocitrate | cytosol | 4.2.1.3 | WP_025303037.1 or WP_025304231.1 | -
Isocitrate dehydrogenase (NADP) | Isocitrate + NADP+ <=> 2-Oxoglutarate + CO2 + NADPH | cytosol | 1.1.1.42 | icd | -
2-Oxogluterate dehydrogenase | 2-Oxoglutarate + CoA + NAD+ => CO2 + NADH + Succinyl-CoA | cytosol | 2.3.1.61 | lpdA and WP_025301881.1 and WP_025301882.1 | -
Aconitase (half-reaction A, Citrate hydro-lyase) | Citrate <=> Cis-Aconitate + H2O | cytosol | 4.2.1.3 | WP_025303037.1 or WP_025304231.1 | -
Citrate lyase | Citrate => Acetate + Oxaloacetate | cytosol | 4.1.3.6 | (WP_016927085.1 and WP_019452464.1 and WP_025303458.1) or (WP_016927085.1 and WP_019452464.1 and WP_025303457.1 and WP_025303458.1) | -
Malate dehydrogenase (ubiquinone 8 as acceptor) | L-Malate + Ubiquinone-8 => Oxaloacetate + Ubiquinol-8 | cytosol | - | WP_025302118.1 | -
Malate dehydrogenase (menaquinone 8 as acceptor) | L-Malate + Menaquinone 8 => Menaquinol 8 + Oxaloacetate | cytosol | - | WP_025302118.1 | -
Fumarate reductase | Fumarate + Menaquinol 8 => Menaquinone 8 + Succinate | cytosol | - | frdD and QRD25_RS01675 and WP_025305010.1 and WP_025305011.1 | -

Genes: WP_025303037.1, WP_025304231.1, lpdA, WP_025301881.1, WP_025301882.1, WP_016927085.1, WP_019452464.1, WP_025303458.1, WP_025303457.1, QRD25_RS05785, frdD, QRD25_RS01675, WP_025305010.1, WP_025305011.1, WP_025302703.1, WP_025304241.1, icd, mdh, WP_025302118.1, sucD, WP_025301883.1